978 (emmaatlls/git_repository_emma): Glyoxylate and dicarboxylate metabolism
Organism: an organism or community that the file does not name
5 reactions and 8 genes.
The model file names no subsystems; reactions are grouped by the subsystem or pathway that their identifiers have in BiGG, VMH, KEGG or MetaCyc, so a group may be only a fragment of its pathway.

- 4 Hydroxy 2 oxoglutarate ⇌ Glyoxylate + Pyruvate in the cytosol. 2-dehydro-3-deoxy-phosphogluconate aldolase (EC 4.1.3.16, 4.1.3.42), encoded by JMOCGI_02988 or JMOCGI_03480. Rhea 18169, 18170; KEGG R00470; MetaNetX MNXR97219.
- Glyoxylate + H2O + NAD+ → 2 H+ + NADH + Oxalate in the cytosol. Glyoxylate oxidase, encoded by JMOCGI_02987. MetaNetX MNXR100304.
- Glyoxylate + L-Serine ⇌ Glycine + Hydroxypyruvate in the cytosol. Serine-glyoxilate aminotransferase (EC 2.6.1.45), no gene assigned. Rhea 19125, 19126; KEGG R00588; MetaNetX MNXR104361.
- Glycolate + O2 → Glyoxylate + Hydrogen peroxide in the cytosol. Glycolate oxidase (EC 1.1.3.15), encoded by JMOCGI_01214 or JMOCGI_03531 or JMOCGI_04086. Rhea 25311, 25312; KEGG R00475; MetaNetX MNXR100338.
- (R)-3-Hydroxybutyryl-CoA ⇌ Crotonoyl-CoA + H2O in the cytosol. (3R)-3-Hydroxybutanoyl-CoA hydro-lyase (EC 4.2.1.55), encoded by JMOCGI_00917 or JMOCGI_01492. MetaNetX MNXR94890.